A KEGG organism pathway
Organism: Marivivens sp. LCG002 (Prokaryotes > Bacteria > Alphaproteobacteria > Marivivens)
The steps and any description are KEGG's general ones. This genome's genes are matched to them by orthology.

## Reaction sequence 1
1) Nitrate <=> Nitrite. Nitrite + Acceptor + H2O <=> Nitrate + Reduced acceptor (R00798, EC 1.7.99.-). Catalysed by assimilatory nitrate reductase catalytic subunit: QQG91_13075.
2) Nitrite => Ammonia. Ammonia + 3 NAD+ + 2 H2O <=> Nitrite + 3 NADH + 3 H+ (R00787, EC 1.7.1.4). Catalysed by nitrite reductase [NAD(P)H] small subunit: nirD (QQG91_06845); nitrite reductase [NAD(P)H] large subunit: nirB (QQG91_06850), QQG91_13080. Alternatively: Ammonia + 3 NADP+ + 2 H2O <=> Nitrite + 3 NADPH + 3 H+ (R00789, EC 1.7.1.4). Catalysed by nitrite reductase [NAD(P)H] small subunit: nirD; nitrite reductase [NAD(P)H] large subunit: nirB, QQG91_13080.

## Further reactions
* Ammonia => L-Glutamine. ATP + L-Glutamate + Ammonia <=> ADP + Orthophosphate + L-Glutamine (R00253, EC 6.3.1.2). Catalysed by glutamine synthetase: glnA (QQG91_07650), QQG91_09675, QQG91_09685, QQG91_11860.
* L-Glutamate <=> Ammonia. L-Glutamate + NADP+ + H2O <=> 2-Oxoglutarate + Ammonia + NADPH + H+ (R00248, EC 1.4.1.13). Catalysed by glutamate synthase (NADPH) large chain: gltB (QQG91_13765); glutamate synthase (NADPH) small chain: QQG91_13775.
* L-Glutamine => L-Glutamate. 2 L-Glutamate + NADP+ <=> L-Glutamine + 2-Oxoglutarate + NADPH + H+ (R00114, EC 1.4.1.13). Catalysed by glutamate synthase (NADPH) large chain: gltB; glutamate synthase (NADPH) small chain: QQG91_13775.
* CO2 => HCO3-. HCO3- + H+ <=> CO2 + H2O (R10092, EC 4.2.1.1). Catalysed by carbonic anhydrase: QQG91_00355; carbonic anhydrase: QQG91_06625.

## Other genes on the map
* QQG91_13095: CmpA/NrtA family ABC transporter substrate-binding protein [K15576]
* QQG91_13090: ABC transporter permease [K15577]
* QQG91_13085: nitrate ABC transporter ATP-binding protein [K15578; EC 7.3.2.4]

This pathway is Nitrogen metabolism - Marivivens sp. LCG002.
KEGG pathway malc00910
Class: Metabolism > Energy metabolism

The biological process of the nitrogen cycle is a complex interplay among different microorganisms catalyzing different reactions, where nitrogen is found in various oxidation states ranging from +5 in nitrate to -3 in ammonia. The core nitrogen cycle involves four reduction pathways and two oxidation pathways. Nitrogen fixation is the process of reducing atmospheric molecular nitrogen to ammonia, a biologically useful reduced form incorporated into amino acids and other vital compounds. The ability of fixing atmospheric nitrogen by the nitrogenase enzyme complex is present in restricted prokaryotes (diazotrophs). The other reduction pathways are assimilatory nitrate reduction and dissimilatory nitrate reduction both for conversion to ammonia, and denitrification. Denitrification is a respiration in which nitrate or nitrite is reduced as a terminal electron acceptor under low oxygen or anoxic conditions, producing gaseous nitrogen compounds (N2, NO and N2O) to the atmosphere. The two oxidation pathways are nitrification and anaerobic ammonium oxidation (anammox). Nitrification is the oxidation of ammonia (NH3) with oxygen into nitrite followed by the oxidation of nitrite into nitrate. The first step is performed by ammonia-oxidizing microorganisms (e.g., Nitrosomonas and Nitrosococcus) and the second step by nitrite-oxidizing microorganisms (e.g., Nitrobacter). Anammox is a biochemical process of oxidizing ammonium (NH4+) into dinitrogen gas (N2) using nitrite as an electron acceptor. It occurs in the anammoxosome, a membrane bound compartment inside the cytoplasm, of anammox bacteria (e.g., Planctomycetes).

## Modules complete in this genome
* Assimilatory nitrate reduction, nitrate => ammonia (M00531)
